AGORA2 Staphylococcus aureus subsp aureus USA300 TCH1516: Fatty acid synthesis
Organism: Staphylococcus aureus subsp aureus USA300 TCH1516
124 reactions and 10 genes.

- 2-methylpropionyl-ACP,isobutyryl-ACP + proton + Malonyl-[acyl-carrier protein] -> 4-methyl-3-oxo-pentanoyl-ACP + acyl carrier protein + Carbon dioxide in the cytosol. 2-methylpropionyl-ACPmalonyl-[acyl-carrier-protein] C-acyltransferase (decarboxylating) (EC 2.3.1.41), encoded by USA300HOU_RS04875 and USA300HOU_RS04880. MetaNetX MNXR47568.
- 4-methyl-3-oxo-pentanoyl-ACP + proton + Nicotinamide adenine dinucleotide phosphate - reduced <-> 4-methyl-3-hydroxy-pentanoyl-ACP + Nicotinamide adenine dinucleotide phosphate in the cytosol. 4-methyl-3-oxo-pentanoyl-ACPNADP+ oxidoreductase (EC 1.1.1.100), encoded by USA300HOU_RS06185. MetaNetX MNXR27684.
- 3-methylbutanoyl-ACP,isovaleryl-ACP + proton + Malonyl-[acyl-carrier protein] -> 5-methyl-3-oxo-hexanoyl-ACP + acyl carrier protein + Carbon dioxide in the cytosol. 3-methylbutanoyl-ACPmalonyl-[acyl-carrier-protein] C-acyltransferase (decarboxylating) (EC 2.3.1.41), encoded by USA300HOU_RS04880 and USA300HOU_RS04875. MetaNetX MNXR47561.
- 5-methyl-3-oxo-hexanoyl-ACP + proton + Nicotinamide adenine dinucleotide phosphate - reduced <-> 5-methyl-3-hydroxy-hexanoyl-ACP + Nicotinamide adenine dinucleotide phosphate in the cytosol. 5-methyl-3-oxo-hexanoyl-ACPNADP+ oxidoreductase (EC 1.1.1.100), encoded by USA300HOU_RS06185. MetaNetX MNXR27659.
- 5-methyl-3-hydroxy-hexanoyl-ACP -> 5-methyl-trans-hex-2-enoyl-ACP + Water in the cytosol. 5-methyl-3-hydroxy-hexanoyl-ACP hydro-lyase (EC 4.2.1.59), no gene assigned. MetaNetX MNXR27660.
- 5-methyl-trans-hex-2-enoyl-ACP + proton + Nicotinamide adenine dinucleotide - reduced -> 5-methyl-hexanoyl-ACP + Nicotinamide adenine dinucleotide in the cytosol. 5-methyl-trans-hex-2-enoyl-ACPNAD+ oxidoreductase (A-specific) (EC 1.3.1.9), encoded by USA300HOU_RS05010. MetaNetX MNXR27713.
- 5-methyl-hexanoyl-ACP + proton + Malonyl-[acyl-carrier protein] -> 7-methyl-3-oxo-octanoyl-ACP + acyl carrier protein + Carbon dioxide in the cytosol. 5-methyl-hexanoyl-ACPmalonyl-[acyl-carrier-protein] C-acyltransferase (decarboxylating) (EC 2.3.1.41), encoded by USA300HOU_RS04875 and USA300HOU_RS04880. MetaNetX MNXR47562.
- 7-methyl-3-oxo-octanoyl-ACP + proton + Nicotinamide adenine dinucleotide phosphate - reduced <-> 7-methyl-3-hydroxy-octanoyl-ACP + Nicotinamide adenine dinucleotide phosphate in the cytosol. 7-methyl-3-oxo-octanoyl-ACPNADP+ oxidoreductase (EC 1.1.1.100), encoded by USA300HOU_RS06185. MetaNetX MNXR27663.
- 7-methyl-3-hydroxy-octanoyl-ACP -> 7-methyl-trans-oct-2-enoyl-ACP + Water in the cytosol. 7-methyl-3-hydroxy-octanoyl-ACP hydro-lyase (EC 4.2.1.59), no gene assigned. MetaNetX MNXR27664.
- 7-methyl-trans-oct-2-enoyl-ACP + proton + Nicotinamide adenine dinucleotide - reduced -> 7-methyl-octanoyl-ACP + Nicotinamide adenine dinucleotide in the cytosol. 7-methyl-trans-oct-2-enoyl-ACPNAD+ oxidoreductase (A-specific) (EC 1.3.1.9), encoded by USA300HOU_RS05010. MetaNetX MNXR27714.
- 7-methyl-octanoyl-ACP + proton + Malonyl-[acyl-carrier protein] -> 9-methyl-3-oxo-decanoyl-ACP + acyl carrier protein + Carbon dioxide in the cytosol. 7-methyl-octanoyl-ACPmalonyl-[acyl-carrier-protein] C-acyltransferase (decarboxylating) (EC 2.3.1.41), encoded by USA300HOU_RS04875 and USA300HOU_RS04880. MetaNetX MNXR47563.
- 9-methyl-3-oxo-decanoyl-ACP + proton + Nicotinamide adenine dinucleotide phosphate - reduced <-> 9-methyl-3-hydroxy-decanoyl-ACP + Nicotinamide adenine dinucleotide phosphate in the cytosol. 9-methyl-3-oxo-decanoyl-ACPNADP+ oxidoreductase (EC 1.1.1.100), encoded by USA300HOU_RS06185. MetaNetX MNXR27667.
- 9-methyl-3-hydroxy-decanoyl-ACP -> 9-methyl-trans-dec-2-enoyl-ACP + Water in the cytosol. 9-methyl-3-hydroxy-decanoyl-ACP hydro-lyase (EC 4.2.1.59), no gene assigned. MetaNetX MNXR27668.
- 9-methyl-trans-dec-2-enoyl-ACP + proton + Nicotinamide adenine dinucleotide - reduced -> 9-methyl-decanoyl-ACP + Nicotinamide adenine dinucleotide in the cytosol. 9-methyl-trans-dec-2-enoyl-ACPNAD+ oxidoreductase (A-specific) (EC 1.3.1.9), encoded by USA300HOU_RS05010. MetaNetX MNXR27715.
- 9-methyl-decanoyl-ACP + proton + Malonyl-[acyl-carrier protein] -> 11-methyl-3-oxo-dodecanoyl-ACP + acyl carrier protein + Carbon dioxide in the cytosol. 9-methyl-decanoyl-ACPmalonyl-[acyl-carrier-protein] C-acyltransferase (decarboxylating) (EC 2.3.1.41), encoded by USA300HOU_RS04875 and USA300HOU_RS04880. MetaNetX MNXR47564.
- 11-methyl-3-oxo-dodecanoyl-ACP + proton + Nicotinamide adenine dinucleotide phosphate - reduced <-> 11-methyl-3-hydroxy-dodecanoyl-ACP + Nicotinamide adenine dinucleotide phosphate in the cytosol. 11-methyl-3-oxo-dodecanoyl-ACPNADP+ oxidoreductase (EC 1.1.1.100), encoded by USA300HOU_RS06185. MetaNetX MNXR27671.
- 11-methyl-3-hydroxy-dodecanoyl-ACP -> 11-methyl-trans-dodec-2-enoyl-ACP + Water in the cytosol. 11-methyl-3-hydroxy-dodecanoyl-ACP hydro-lyase (EC 4.2.1.59), no gene assigned. MetaNetX MNXR27672.
- 11-methyl-trans-dodec-2-enoyl-ACP + proton + Nicotinamide adenine dinucleotide - reduced -> 11-methyl-dodecanoyl-ACP + Nicotinamide adenine dinucleotide in the cytosol. 11-methyl-trans-dodec-2-enoyl-ACPNAD+ oxidoreductase (A-specific) (EC 1.3.1.9), encoded by USA300HOU_RS05010. MetaNetX MNXR27716.
- 11-methyl-dodecanoyl-ACP + proton + Malonyl-[acyl-carrier protein] -> 13-methyl-3-oxo-tetra-decanoyl-ACP + acyl carrier protein + Carbon dioxide in the cytosol. 11-methyl-dodecanoyl-ACPmalonyl-[acyl-carrier-protein] C-acyltransferase (decarboxylating) (EC 2.3.1.41), encoded by USA300HOU_RS04875 and USA300HOU_RS04880. MetaNetX MNXR47565.
- 13-methyl-3-oxo-tetra-decanoyl-ACP + proton + Nicotinamide adenine dinucleotide phosphate - reduced <-> 13-methyl-3-hydroxy-tetra-decanoyl-ACP + Nicotinamide adenine dinucleotide phosphate in the cytosol. 13-methyl-3-oxo-tetra-decanoyl-ACPNADP+ oxidoreductase (EC 1.1.1.100), encoded by USA300HOU_RS06185. MetaNetX MNXR27675.
- 13-methyl-3-hydroxy-tetra-decanoyl-ACP -> 13-methyl-trans-tetra-dec-2-enoyl-ACP + Water in the cytosol. 13-methyl-3-hydroxy-tetra-decanoyl-ACP hydro-lyase (EC 4.2.1.59), no gene assigned. MetaNetX MNXR27676.
- 13-methyl-trans-tetra-dec-2-enoyl-ACP + proton + Nicotinamide adenine dinucleotide - reduced -> 13-methyl-tetra-decanoyl-ACP + Nicotinamide adenine dinucleotide in the cytosol. 13-methyl-trans-tetra-dec-2-enoyl-ACPNAD+ oxidoreductase (A-specific) (EC 1.3.1.9), encoded by USA300HOU_RS05010. MetaNetX MNXR27717.
- 13-methyl-tetra-decanoyl-ACP + proton + Malonyl-[acyl-carrier protein] -> 15-methyl-3-oxo-hexa-decanoyl-ACP + acyl carrier protein + Carbon dioxide in the cytosol. 13-methyl-tetra-decanoyl-ACPmalonyl-[acyl-carrier-protein] C-acyltransferase (decarboxylating) (EC 2.3.1.41), encoded by USA300HOU_RS04880 and USA300HOU_RS04875. MetaNetX MNXR47566.
- 15-methyl-3-oxo-hexa-decanoyl-ACP + proton + Nicotinamide adenine dinucleotide phosphate - reduced <-> 15-methyl-3-hydroxy-hexa-decanoyl-ACP + Nicotinamide adenine dinucleotide phosphate in the cytosol. 15-methyl-3-oxo-hexa-decanoyl-ACPNADP+ oxidoreductase (EC 1.1.1.100), encoded by USA300HOU_RS06185. MetaNetX MNXR27679.
- 15-methyl-3-hydroxy-hexa-decanoyl-ACP -> 15-methyl-trans-hexa-dec-2-enoyl-ACP + Water in the cytosol. 15-methyl-3-hydroxy-hexa-decanoyl-ACP hydro-lyase (EC 4.2.1.59), no gene assigned. MetaNetX MNXR27680.
- 15-methyl-trans-hexa-dec-2-enoyl-ACP + proton + Nicotinamide adenine dinucleotide - reduced -> 15-methyl-hexa-decanoyl-ACP + Nicotinamide adenine dinucleotide in the cytosol. 15-methyl-trans-hexa-dec-2-enoyl-ACPNAD+ oxidoreductase (A-specific) (EC 1.3.1.9), encoded by USA300HOU_RS05010. MetaNetX MNXR27718.
- 2-methylbutanoyl-ACP,2-methylbutyryl-ACP + proton + Malonyl-[acyl-carrier protein] -> 4-methyl-3-oxo-hexanoyl-ACP + acyl carrier protein + Carbon dioxide in the cytosol. 4-methyl-3-oxo-hexanoyl-ACPmalonyl-[acyl-carrier-protein] C-acyltransferase (decarboxylating) (EC 2.3.1.41), encoded by USA300HOU_RS04875 and USA300HOU_RS04880. MetaNetX MNXR47554.
- 4-methyl-3-oxo-hexanoyl-ACP + proton + Nicotinamide adenine dinucleotide phosphate - reduced <-> 4-methyl-3-hydroxy-hexanoyl-ACP + Nicotinamide adenine dinucleotide phosphate in the cytosol. 4-methyl-3-oxo-hexanoyl-ACPNADP+ oxidoreductase (EC 1.1.1.100), encoded by USA300HOU_RS06185. MetaNetX MNXR27634.
- 4-methyl-3-hydroxy-hexanoyl-ACP -> 4-methyl-trans-hex-2-enoyl-ACP + Water in the cytosol. 4-methyl-3-hydroxy-hexanoyl-ACP hydro-lyase (EC 4.2.1.59), no gene assigned. MetaNetX MNXR27635.
- 4-methyl-trans-hex-2-enoyl-ACP + proton + Nicotinamide adenine dinucleotide - reduced -> 4-methyl-hexanoyl-ACP + Nicotinamide adenine dinucleotide in the cytosol. 4-methyl-trans-hex-2-enoyl-ACPNAD+ oxidoreductase (A-specific) (EC 1.3.1.9), encoded by USA300HOU_RS05010. MetaNetX MNXR27707.
- 4-methyl-hexanoyl-ACP + proton + Malonyl-[acyl-carrier protein] -> 6-methyl-3-oxo-octanoyl-ACP + acyl carrier protein + Carbon dioxide in the cytosol. 4-methyl-hexanoyl-ACPmalonyl-[acyl-carrier-protein] C-acyltransferase (decarboxylating) (EC 2.3.1.41), encoded by USA300HOU_RS04880 and USA300HOU_RS04875. MetaNetX MNXR47555.
- 6-methyl-3-oxo-octanoyl-ACP + proton + Nicotinamide adenine dinucleotide phosphate - reduced <-> 6-methyl-3-hydroxy-octanoyl-ACP + Nicotinamide adenine dinucleotide phosphate in the cytosol. 6-methyl-3-oxo-octanoyl-ACPNADP+ oxidoreductase (EC 1.1.1.100), encoded by USA300HOU_RS06185. MetaNetX MNXR27638.
- 6-methyl-3-hydroxy-octanoyl-ACP -> 6-methyl-trans-oct-2-enoyl-ACP + Water in the cytosol. 6-methyl-3-hydroxy-octanoyl-ACP hydro-lyase (EC 4.2.1.59), no gene assigned. MetaNetX MNXR27639.
- 6-methyl-trans-oct-2-enoyl-ACP + proton + Nicotinamide adenine dinucleotide - reduced -> 6-methyl-octanoyl-ACP + Nicotinamide adenine dinucleotide in the cytosol. 6-methyl-trans-oct-2-enoyl-ACPNAD+ oxidoreductase (A-specific) (EC 1.3.1.9), encoded by USA300HOU_RS05010. MetaNetX MNXR27708.
- 6-methyl-octanoyl-ACP + proton + Malonyl-[acyl-carrier protein] -> 8-methyl-3-oxo-decanoyl-ACP + acyl carrier protein + Carbon dioxide in the cytosol. 6-methyl-octanoyl-ACPmalonyl-[acyl-carrier-protein] C-acyltransferase (decarboxylating) (EC 2.3.1.41), encoded by USA300HOU_RS04875 and USA300HOU_RS04880. MetaNetX MNXR47556.
- 8-methyl-3-oxo-decanoyl-ACP + proton + Nicotinamide adenine dinucleotide phosphate - reduced <-> 8-methyl-3-hydroxy-decanoyl-ACP + Nicotinamide adenine dinucleotide phosphate in the cytosol. 8-methyl-3-oxo-decanoyl-ACPNADP+ oxidoreductase (EC 1.1.1.100), encoded by USA300HOU_RS06185. MetaNetX MNXR27642.
- 8-methyl-3-hydroxy-decanoyl-ACP -> 8-methyl-trans-dec-2-enoyl-ACP + Water in the cytosol. 8-methyl-3-hydroxy-decanoyl-ACP hydro-lyase (EC 4.2.1.59), no gene assigned. MetaNetX MNXR27643.
- 8-methyl-trans-dec-2-enoyl-ACP + proton + Nicotinamide adenine dinucleotide - reduced -> 8-methyl-decanoyl-ACP + Nicotinamide adenine dinucleotide in the cytosol. 8-methyl-trans-dec-2-enoyl-ACPNAD+ oxidoreductase (A-specific) (EC 1.3.1.9), encoded by USA300HOU_RS05010. MetaNetX MNXR27709.
- 8-methyl-decanoyl-ACP + proton + Malonyl-[acyl-carrier protein] -> 10-methyl-3-oxo-dodecanoyl-ACP + acyl carrier protein + Carbon dioxide in the cytosol. 8-methyl-decanoyl-ACPmalonyl-[acyl-carrier-protein] C-acyltransferase (decarboxylating) (EC 2.3.1.41), encoded by USA300HOU_RS04875 and USA300HOU_RS04880. MetaNetX MNXR47557.
- 10-methyl-3-oxo-dodecanoyl-ACP + proton + Nicotinamide adenine dinucleotide phosphate - reduced <-> 10-methyl-3-hydroxy-dodecanoyl-ACP + Nicotinamide adenine dinucleotide phosphate in the cytosol. 10-methyl-3-oxo-dodecanoyl-ACPNADP+ oxidoreductase (EC 1.1.1.100), encoded by USA300HOU_RS06185. MetaNetX MNXR27646.
- 10-methyl-3-hydroxy-dodecanoyl-ACP -> 10-methyl-trans-dodec-2-enoyl-ACP + Water in the cytosol. 10-methyl-3-hydroxy-dodecanoyl-ACP hydro-lyase (EC 4.2.1.59), no gene assigned. MetaNetX MNXR27647.
- 10-methyl-trans-dodec-2-enoyl-ACP + proton + Nicotinamide adenine dinucleotide - reduced -> 10-methyl-dodecanoyl-ACP + Nicotinamide adenine dinucleotide in the cytosol. 10-methyl-trans-dodec-2-enoyl-ACPNAD+ oxidoreductase (A-specific) (EC 1.3.1.9), encoded by USA300HOU_RS05010. MetaNetX MNXR27710.
- 10-methyl-dodecanoyl-ACP + proton + Malonyl-[acyl-carrier protein] -> 12-methyl-3-oxo-tetra-decanoyl-ACP + acyl carrier protein + Carbon dioxide in the cytosol. 10-methyl-dodecanoyl-ACPmalonyl-[acyl-carrier-protein] C-acyltransferase (decarboxylating) (EC 2.3.1.41), encoded by USA300HOU_RS04875 and USA300HOU_RS04880. MetaNetX MNXR47558.
- 12-methyl-3-oxo-tetra-decanoyl-ACP + proton + Nicotinamide adenine dinucleotide phosphate - reduced <-> 12-methyl-3-hydroxy-tetra-decanoyl-ACP + Nicotinamide adenine dinucleotide phosphate in the cytosol. 12-methyl-3-oxo-tetra-decanoyl-ACPNADP+ oxidoreductase (EC 1.1.1.100), encoded by USA300HOU_RS06185. MetaNetX MNXR27650.
- 12-methyl-3-hydroxy-tetra-decanoyl-ACP -> 12-methyl-trans-tetra-dec-2-enoyl-ACP + Water in the cytosol. 12-methyl-3-hydroxy-tetra-decanoyl-ACP hydro-lyase (EC 4.2.1.59), no gene assigned. MetaNetX MNXR27651.
- 12-methyl-trans-tetra-dec-2-enoyl-ACP + proton + Nicotinamide adenine dinucleotide - reduced -> 12-methyl-tetra-decanoyl-ACP + Nicotinamide adenine dinucleotide in the cytosol. 12-methyl-trans-tetra-dec-2-enoyl-ACPNAD+ oxidoreductase (A-specific) (EC 1.3.1.9), encoded by USA300HOU_RS05010. MetaNetX MNXR27711.
- 12-methyl-tetra-decanoyl-ACP + proton + Malonyl-[acyl-carrier protein] -> 14-methyl-3-oxo-hexa-decanoyl-ACP + acyl carrier protein + Carbon dioxide in the cytosol. 12-methyl-tetra-decanoyl-ACPmalonyl-[acyl-carrier-protein] C-acyltransferase (decarboxylating) (EC 2.3.1.41), encoded by USA300HOU_RS04880 and USA300HOU_RS04875. MetaNetX MNXR47559.
- 14-methyl-3-oxo-hexa-decanoyl-ACP + proton + Nicotinamide adenine dinucleotide phosphate - reduced <-> 14-methyl-3-hydroxy-hexa-decanoyl-ACP + Nicotinamide adenine dinucleotide phosphate in the cytosol. 14-methyl-3-oxo-hexa-decanoyl-ACPNADP+ oxidoreductase (EC 1.1.1.100), encoded by USA300HOU_RS06185. MetaNetX MNXR27654.
- 14-methyl-3-hydroxy-hexa-decanoyl-ACP -> 14-methyl-trans-hexa-dec-2-enoyl-ACP + Water in the cytosol. 14-methyl-3-hydroxy-hexa-decanoyl-ACP hydro-lyase (EC 4.2.1.59), no gene assigned. MetaNetX MNXR27655.
- 14-methyl-trans-hexa-dec-2-enoyl-ACP + proton + Nicotinamide adenine dinucleotide - reduced -> 14-methyl-hexa-decanoyl-ACP + Nicotinamide adenine dinucleotide in the cytosol. 14-methyl-trans-hexa-dec-2-enoyl-ACPNAD+ oxidoreductase (A-specific) (EC 1.3.1.9), encoded by USA300HOU_RS05010. MetaNetX MNXR27712.
- proton + Nicotinamide adenine dinucleotide - reduced + trans-Oct-2-enoyl-CoA -> Nicotinamide adenine dinucleotide + Octanoyl-CoA (n-C8:0CoA) in the cytosol. acyl-CoA dehydrogenase (octanoyl-CoA), reversed (EC 1.3.8.7, 1.3.8.8), encoded by USA300HOU_RS12370. MetaNetX MNXR415.
- trans-Dec-2-enoyl-CoA + proton + Nicotinamide adenine dinucleotide - reduced -> Decanoyl-CoA (n-C10:0CoA) + Nicotinamide adenine dinucleotide in the cytosol. acyl-CoA dehydrogenase (decanoyl-CoA), reversed (EC 1.3.8.7, 1.3.8.8), encoded by USA300HOU_RS12370. MetaNetX MNXR417.
- trans-Dodec-2-enoyl-CoA + proton + Nicotinamide adenine dinucleotide - reduced -> Dodecanoyl-CoA (n-C12:0CoA) + Nicotinamide adenine dinucleotide in the cytosol. acyl-CoA dehydrogenase (dodecanoyl-CoA), reversed (EC 1.3.8.7, 1.3.8.8), encoded by USA300HOU_RS12370. MetaNetX MNXR419.
- proton + Nicotinamide adenine dinucleotide - reduced + trans-Tetradec-2-enoyl-CoA -> Nicotinamide adenine dinucleotide + Tetradecanoyl-CoA (n-C14:0CoA) in the cytosol. acyl-CoA dehydrogenase (tetradecanoyl-CoA), reversed (EC 1.3.8.7, 1.3.8.8), encoded by USA300HOU_RS12370. MetaNetX MNXR421.
- proton + trans-Hexadec-2-enoyl-CoA + Nicotinamide adenine dinucleotide - reduced -> Nicotinamide adenine dinucleotide + Palmitoyl-CoA (n-C16:0CoA) in the cytosol. acyl-CoA dehydrogenase (hexadecanoyl-CoA), irreversible (EC 1.3.8.7, 1.3.8.8), encoded by USA300HOU_RS12370. MetaNetX MNXR423.
- 10-methyl-trans-undec-2-enoyl-ACP + proton + Nicotinamide adenine dinucleotide - reduced -> 10-methyl-undecanoyl-ACP + Nicotinamide adenine dinucleotide in the cytosol. 10-methyl-trans-undec-2-enoyl-ACPNAD+ oxidoreductase (A-specific) (EC 1.3.1.9), encoded by USA300HOU_RS05010. MetaNetX MNXR27722.
- 10-methyl-undecanoyl-ACP + proton + Malonyl-[acyl-carrier protein] -> 12-methyl-3-oxo-tridecanoyl-ACP + acyl carrier protein + Carbon dioxide in the cytosol. 10-methyl-undecanoyl-ACPmalonyl-[acyl-carrier-protein] C-acyltransferase (decarboxylating) (EC 2.3.1.41), encoded by USA300HOU_RS04880 and USA300HOU_RS04875. MetaNetX MNXR47572.
- 12-methyl-3-oxo-tridecanoyl-ACP + proton + Nicotinamide adenine dinucleotide phosphate - reduced <-> 12-methyl-3-hydroxy-tridecanoyl-ACP + Nicotinamide adenine dinucleotide phosphate in the cytosol. 12-methyl-3-oxo-tridecanoyl-ACPNADP+ oxidoreductase (EC 1.1.1.100), encoded by USA300HOU_RS06185. MetaNetX MNXR27700.
- 12-methyl-trans-tridec-2-enoyl-ACP + proton + Nicotinamide adenine dinucleotide - reduced -> 12-methyl-tridecanoyl-ACP + Nicotinamide adenine dinucleotide in the cytosol. 12-methyl-trans-tridec-2-enoyl-ACPNAD+ oxidoreductase (A-specific) (EC 1.3.1.9), encoded by USA300HOU_RS05010. MetaNetX MNXR27723.
- 12-methyl-tridecanoyl-ACP + proton + Malonyl-[acyl-carrier protein] -> 14-methyl-3-oxo-pentadecanoyl-ACP + acyl carrier protein + Carbon dioxide in the cytosol. 12-methyl-tridecanoyl-ACPmalonyl-[acyl-carrier-protein] C-acyltransferase (decarboxylating) (EC 2.3.1.41), encoded by USA300HOU_RS04875 and USA300HOU_RS04880. MetaNetX MNXR47573.
- 14-methyl-3-oxo-pentadecanoyl-ACP + proton + Nicotinamide adenine dinucleotide phosphate - reduced <-> 14-methyl-3-hydroxy-pentadecanoyl-ACP + Nicotinamide adenine dinucleotide phosphate in the cytosol. 14-methyl-3-oxo-pentadecanoyl-ACPNADP+ oxidoreductase (EC 1.1.1.100), encoded by USA300HOU_RS06185. MetaNetX MNXR27704.
- 14-methyl-trans-pentadec-2-enoyl-ACP + proton + Nicotinamide adenine dinucleotide - reduced -> 14-methyl-pentadecanoyl-ACP + Nicotinamide adenine dinucleotide in the cytosol. 14-methyl-trans-pentadec-2-enoyl-ACPNAD+ oxidoreductase (A-specific) (EC 1.3.1.9), encoded by USA300HOU_RS05010. MetaNetX MNXR27724.
- 4-methyl-trans-pent-2-enoyl-ACP + proton + Nicotinamide adenine dinucleotide - reduced -> 4-methyl-pentanoyl-ACP + Nicotinamide adenine dinucleotide in the cytosol. 4-methyl-trans-pent-2-enoyl-ACPNAD+ oxidoreductase (A-specific) (EC 1.3.1.9), encoded by USA300HOU_RS05010. MetaNetX MNXR27719.
- 4-methyl-pentanoyl-ACP + proton + Malonyl-[acyl-carrier protein] -> 6-methyl-3-oxo-heptanoyl-ACP + acyl carrier protein + Carbon dioxide in the cytosol. 4-methyl-pentanoyl-ACPmalonyl-[acyl-carrier-protein] C-acyltransferase (decarboxylating) (EC 2.3.1.41), encoded by USA300HOU_RS04880 and USA300HOU_RS04875. MetaNetX MNXR47569.
- 6-methyl-3-oxo-heptanoyl-ACP + proton + Nicotinamide adenine dinucleotide phosphate - reduced <-> 6-methyl-3-hydroxy-heptanoyl-ACP + Nicotinamide adenine dinucleotide phosphate in the cytosol. 6-methyl-3-oxo-heptanoyl-ACPNADP+ oxidoreductase (EC 1.1.1.100), encoded by USA300HOU_RS06185. MetaNetX MNXR27688.
- 6-methyl-trans-hept-2-enoyl-ACP + proton + Nicotinamide adenine dinucleotide - reduced -> 6-methyl-heptanoyl-ACP + Nicotinamide adenine dinucleotide in the cytosol. 6-methyl-trans-hept-2-enoyl-ACPNAD+ oxidoreductase (A-specific) (EC 1.3.1.9), encoded by USA300HOU_RS05010. MetaNetX MNXR27720.
- 6-methyl-heptanoyl-ACP + proton + Malonyl-[acyl-carrier protein] -> 8-methyl-3-oxo-nonanoyl-ACP + acyl carrier protein + Carbon dioxide in the cytosol. 6-methyl-heptanoyl-ACPmalonyl-[acyl-carrier-protein] C-acyltransferase (decarboxylating) (EC 2.3.1.41), encoded by USA300HOU_RS04875 and USA300HOU_RS04880. MetaNetX MNXR47570.
- 8-methyl-3-oxo-nonanoyl-ACP + proton + Nicotinamide adenine dinucleotide phosphate - reduced <-> 8-methyl-3-hydroxy-nonanoyl-ACP + Nicotinamide adenine dinucleotide phosphate in the cytosol. 8-methyl-3-oxo-nonanoyl-ACPNADP+ oxidoreductase (EC 1.1.1.100), encoded by USA300HOU_RS06185. MetaNetX MNXR27692.
- 8-methyl-trans-non-2-enoyl-ACP + proton + Nicotinamide adenine dinucleotide - reduced -> 8-methyl-nonanoyl-ACP + Nicotinamide adenine dinucleotide in the cytosol. 8-methyl-trans-non-2-enoyl-ACPNAD+ oxidoreductase (A-specific) (EC 1.3.1.9), encoded by USA300HOU_RS05010. MetaNetX MNXR27721.
- 8-methyl-nonanoyl-ACP + proton + Malonyl-[acyl-carrier protein] -> 10-methyl-3-oxo-undecanoyl-ACP + acyl carrier protein + Carbon dioxide in the cytosol. 8-methyl-nonanoyl-ACPmalonyl-[acyl-carrier-protein] C-acyltransferase (decarboxylating) (EC 2.3.1.41), encoded by USA300HOU_RS04880 and USA300HOU_RS04875. MetaNetX MNXR47571.
- 10-methyl-3-oxo-undecanoyl-ACP + proton + Nicotinamide adenine dinucleotide phosphate - reduced <-> 10-methyl-3-hydroxy-undecanoyl-ACP + Nicotinamide adenine dinucleotide phosphate in the cytosol. 10-methyl-3-oxo-undecanoyl-ACPNADP+ oxidoreductase (EC 1.1.1.100), encoded by USA300HOU_RS06185. MetaNetX MNXR27696.
- 2-methylcrotonoyl-CoA(4-) + Water <-> (2S,3S)-3-hydroxy-2-methylbutanoyl-CoA(4-) in the cytosol. 2-Methylprop-2-enoyl-CoA (2-Methylbut-2-enoyl-CoA) (EC 4.2.1.17), encoded by USA300HOU_RS01195. MetaNetX MNXR1873.
- (2S,3S)-3-hydroxy-2-methylbutanoyl-CoA(4-) + Nicotinamide adenine dinucleotide <-> 2-methylacetoacetyl-CoA(4-) + proton + Nicotinamide adenine dinucleotide - reduced in the cytosol. 3-hydroxyacyl-CoA dehydrogenase (2-Methylacetoacetyl-CoA) (EC 1.1.1.35), encoded by USA300HOU_RS01195 and (USA300HOU_RS01195 or USA300HOU_RS12700). MetaNetX MNXR2909.
- ATP + Coenzyme A + tetradecanoate (n-C14:0) -> AMP + Diphosphate + Tetradecanoyl-CoA (n-C14:0CoA) in the cytosol. Fatty-Acid- Coenzyme A Ligase (Tetradecanoate) (EC 6.2.1.3), encoded by USA300HOU_RS01205 or USA300HOU_RS03010 or USA300HOU_RS00945.
- ATP + Coenzyme A + Hexadecanoate (n-C16:0) -> AMP + Palmitoyl-CoA (n-C16:0CoA) + Diphosphate in the cytosol. C160 Fatty Acid Activation (EC 6.2.1.3), encoded by USA300HOU_RS01205 or USA300HOU_RS00945 or USA300HOU_RS03010.
- ATP + Coenzyme A + Hexadecenoate (n-C16:1) <-> AMP + Hexadecenoyl-CoA (n-C16:1CoA) + Diphosphate in the cytosol. Fatty-Acid- Coenzyme A Ligase (Hexadecenoate), encoded by USA300HOU_RS00945 or USA300HOU_RS03010 or USA300HOU_RS01205. MetaNetX MNXR99156.
- ATP + Coenzyme A + octadecanoate (n-C18:0) -> AMP + Diphosphate + Stearoyl-CoA (n-C18:0CoA) in the cytosol. C180 Fatty Acid Activation (EC 6.2.1.3), encoded by USA300HOU_RS03010 or USA300HOU_RS00945 or USA300HOU_RS01205.
- ATP + Coenzyme A + octadecenoate (n-C18:1) -> AMP + Octadecenoyl-CoA (n-C18:1CoA) + Diphosphate in the cytosol. C181 Fatty Acid Activation (EC 6.2.1.3), encoded by USA300HOU_RS01205 or USA300HOU_RS00945 or USA300HOU_RS03010.
- ATP + Coenzyme A + Fatty acid (Anteiso-C15:0) <-> fa4coa,Anteiso-C15:0 CoA Anteisopentadecanoyl-CoA + AMP + Diphosphate in the cytosol. fatty-acid--CoA ligase (ANTEISO15) (EC 6.2.1.3), encoded by USA300HOU_RS01205 or USA300HOU_RS03010 or USA300HOU_RS00945. MetaNetX MNXR27602.
- ATP + Coenzyme A + Fatty acid (Anteiso-C17:0) <-> fa12coa,Anteiso-C17:0 CoA Anteisoheptadecanoyl-CoA + AMP + Diphosphate in the cytosol. fatty-acid--CoA ligase (ANTEISO17) (EC 6.2.1.3), encoded by USA300HOU_RS01205 or USA300HOU_RS00945 or USA300HOU_RS03010. MetaNetX MNXR27605.
- ATP + Coenzyme A + Fatty acid (Iso-C14:0) <-> AMP + fa1coa,Iso-C14:0 CoA Isotetradecanoyl-CoA + Diphosphate in the cytosol. fatty-acid--CoA ligase (ISO14) (EC 6.2.1.3), encoded by USA300HOU_RS00945 or USA300HOU_RS03010 or USA300HOU_RS01205. MetaNetX MNXR27601.
- ATP + Coenzyme A + Fatty acid (Iso-C15:0) <-> AMP + fa3coa,Iso-C15:0 CoA Isopentadecanoyl-CoA + Diphosphate in the cytosol. fatty-acid--CoA ligase (ISO15) (EC 6.2.1.3), encoded by USA300HOU_RS00945 or USA300HOU_RS03010 or USA300HOU_RS01205. MetaNetX MNXR27603.
- ATP + Coenzyme A + Fatty acid (iso-C16:0) <-> AMP + fa6coa,Iso-C16:0 CoA Isohexadecanoyl-CoA + Diphosphate in the cytosol. fatty-acid--CoA ligase (ISO16) (EC 6.2.1.3), encoded by USA300HOU_RS03010 or USA300HOU_RS00945 or USA300HOU_RS01205. MetaNetX MNXR27604.
- ATP + Coenzyme A + Fatty acid (Iso-C17:0) <-> AMP + fa11coa, Iso-C17:0 CoA Isoheptadecanoyl-CoA + Diphosphate in the cytosol. fatty-acid--CoA ligase (ISO17) (EC 6.2.1.3), encoded by USA300HOU_RS03010 or USA300HOU_RS00945 or USA300HOU_RS01205. MetaNetX MNXR27606.
- Acetoacetyl-CoA + proton + Nicotinamide adenine dinucleotide - reduced <-> (S)-3-hydroxybutanoyl-CoA(4-) + Nicotinamide adenine dinucleotide in the cytosol. 3-hydroxyacyl-CoA dehydrogenase (acetoacetyl-CoA) (EC 1.1.1.35), encoded by (USA300HOU_RS12700 or USA300HOU_RS01195) and USA300HOU_RS01195. MetaNetX MNXR2899.
- 3-Oxohexanoyl-CoA + proton + Nicotinamide adenine dinucleotide - reduced <-> (S)-3-Hydroxyhexanoyl-CoA + Nicotinamide adenine dinucleotide in the cytosol. 3-hydroxyacyl-CoA dehydrogenase (3-oxohexanoyl-CoA) (EC 1.1.1.35), encoded by (USA300HOU_RS01195 or USA300HOU_RS12700) and USA300HOU_RS01195. MetaNetX MNXR2901.
- 3-Oxooctanoyl-CoA + proton + Nicotinamide adenine dinucleotide - reduced <-> (S)-3-Hydroxyoctanoyl-CoA + Nicotinamide adenine dinucleotide in the cytosol. 3-hydroxyacyl-CoA dehydrogenase (3-oxooctanoyl-CoA) (EC 1.1.1.35), encoded by (USA300HOU_RS12700 or USA300HOU_RS01195) and USA300HOU_RS01195. MetaNetX MNXR2902.
- 3-Oxodecanoyl-CoA + proton + Nicotinamide adenine dinucleotide - reduced <-> (S)-3-Hydroxydecanoyl-CoA + Nicotinamide adenine dinucleotide in the cytosol. 3-hydroxyacyl-CoA dehydrogenase (3-oxodecanoyl-CoA) (EC 1.1.1.35), encoded by USA300HOU_RS01195 and (USA300HOU_RS01195 or USA300HOU_RS12700). MetaNetX MNXR2903.
- 3-Oxododecanoyl-CoA + proton + Nicotinamide adenine dinucleotide - reduced <-> (S)-3-Hydroxydodecanoyl-CoA + Nicotinamide adenine dinucleotide in the cytosol. 3-hydroxyacyl-CoA dehydrogenase (3-oxododecanoyl-CoA) (EC 1.1.1.35), encoded by (USA300HOU_RS01195 or USA300HOU_RS12700) and USA300HOU_RS01195. MetaNetX MNXR2904.
- 3-Oxotetradecanoyl-CoA + proton + Nicotinamide adenine dinucleotide - reduced <-> (S)-3-Hydroxytetradecanoyl-CoA + Nicotinamide adenine dinucleotide in the cytosol. 3-hydroxyacyl-CoA dehydrogenase (3-oxotetradecanoyl-CoA) (EC 1.1.1.35), encoded by (USA300HOU_RS01195 or USA300HOU_RS12700) and USA300HOU_RS01195. MetaNetX MNXR2905.
- 3-oxopalmitoyl-CoA(4-) + proton + Nicotinamide adenine dinucleotide - reduced <-> (S)-3-Hydroxyhexadecanoyl-CoA + Nicotinamide adenine dinucleotide in the cytosol. 3-hydroxyacyl-CoA dehydrogenase (3-oxohexadecanoyl-CoA) (EC 1.1.1.35), encoded by USA300HOU_RS01195 and (USA300HOU_RS12700 or USA300HOU_RS01195). MetaNetX MNXR2906.
- (3S)-3-Hydroxyadipyl-CoA + Nicotinamide adenine dinucleotide -> proton + Nicotinamide adenine dinucleotide - reduced + 3-Oxoadipyl-CoA in the cytosol. 3-hydroxyadipyl-CoA dehydrogenase (NADH) (EC 1.1.1.35), encoded by (USA300HOU_RS01195 or USA300HOU_RS12700) and USA300HOU_RS01195. MetaNetX MNXR60328.
- Acetyl-ACP + proton + Malonyl-[acyl-carrier protein] -> acyl carrier protein + Acetoacetyl-ACP + Carbon dioxide in the cytosol. beta-ketoacyl-ACP synthase (EC 2.3.1.41), encoded by USA300HOU_RS04880 and USA300HOU_RS04875. MetaNetX MNXR83172.
- Acetoacetyl-ACP + proton + Nicotinamide adenine dinucleotide phosphate - reduced <-> (3R)-3-Hydroxyacyl-[acyl-carrier protein] + Nicotinamide adenine dinucleotide phosphate in the cytosol. 3-oxoacyl-[acyl-carrier-protein] reductase (n-C4:0) (EC 1.1.1.100), encoded by USA300HOU_RS06185. MetaNetX MNXR74285.
- (3R)-3-Hydroxyacyl-[acyl-carrier protein] -> But-2-enoyl-[acyl-carrier protein] + Water in the cytosol. 3-hydroxyacyl-[acyl-carrier-protein] dehydratase (n-C4:0) (EC 4.2.1.59), no gene assigned. MetaNetX MNXR71008.
- But-2-enoyl-[acyl-carrier protein] + proton + Nicotinamide adenine dinucleotide - reduced -> Butyryl-ACP (n-C4:0ACP) + Nicotinamide adenine dinucleotide in the cytosol. enoyl-[acyl-carrier-protein] reductase (NADH) (n-C4:0) (EC 1.3.1.9), encoded by USA300HOU_RS05010.
- Butyryl-ACP (n-C4:0ACP) + proton + Malonyl-[acyl-carrier protein] -> 3-Oxohexanoyl-[acyl-carrier protein] + acyl carrier protein + Carbon dioxide in the cytosol. 3-oxoacyl-[acyl-carrier-protein] synthase (n-C6:0) (EC 2.3.1.41), encoded by USA300HOU_RS04880 and USA300HOU_RS04875. MetaNetX MNXR81385.
- 3-Oxohexanoyl-[acyl-carrier protein] + proton + Nicotinamide adenine dinucleotide phosphate - reduced <-> (R)-3-Hydroxyhexanoyl-[acyl-carrier protein] + Nicotinamide adenine dinucleotide phosphate in the cytosol. 3-oxoacyl-[acyl-carrier-protein] reductase (n-C6:0) (EC 1.1.1.100), encoded by USA300HOU_RS06185. MetaNetX MNXR68190.
- (R)-3-Hydroxyhexanoyl-[acyl-carrier protein] -> Water + trans-Hex-2-enoyl-[acyl-carrier protein] in the cytosol. 3-hydroxyacyl-[acyl-carrier-protein] dehydratase (n-C6:0) (EC 4.2.1.59), no gene assigned. MetaNetX MNXR68177.
- proton + Nicotinamide adenine dinucleotide - reduced + trans-Hex-2-enoyl-[acyl-carrier protein] -> Hexanoyl-ACP (n-C6:0ACP) + Nicotinamide adenine dinucleotide in the cytosol. enoyl-[acyl-carrier-protein] reductase (NADH) (n-C6:0) (EC 1.3.1.9), encoded by USA300HOU_RS05010. MetaNetX MNXR68780.
- proton + Hexanoyl-ACP (n-C6:0ACP) + Malonyl-[acyl-carrier protein] -> 3-Oxooctanoyl-[acyl-carrier protein] + acyl carrier protein + Carbon dioxide in the cytosol. 3-oxoacyl-[acyl-carrier-protein] synthase (n-C8:0) (EC 2.3.1.41), encoded by USA300HOU_RS04880 and USA300HOU_RS04875. MetaNetX MNXR81386.
- 3-Oxooctanoyl-[acyl-carrier protein] + proton + Nicotinamide adenine dinucleotide phosphate - reduced <-> (R)-3-Hydroxyoctanoyl-[acyl-carrier protein] + Nicotinamide adenine dinucleotide phosphate in the cytosol. 3-oxoacyl-[acyl-carrier-protein] reductase (n-C8:0) (EC 1.1.1.100), encoded by USA300HOU_RS06185. MetaNetX MNXR68191.
- (R)-3-Hydroxyoctanoyl-[acyl-carrier protein] -> Water + trans-Oct-2-enoyl-[acyl-carrier protein] in the cytosol. 3-hydroxyacyl-[acyl-carrier-protein] dehydratase (n-C8:0) (EC 4.2.1.59), no gene assigned. MetaNetX MNXR68178.
- proton + Nicotinamide adenine dinucleotide - reduced + trans-Oct-2-enoyl-[acyl-carrier protein] -> Nicotinamide adenine dinucleotide + Octanoyl-ACP (n-C8:0ACP) in the cytosol. enoyl-[acyl-carrier-protein] reductase (NADH) (n-C8:0) (EC 1.3.1.9), encoded by USA300HOU_RS05010. MetaNetX MNXR68782.
- proton + Malonyl-[acyl-carrier protein] + Octanoyl-ACP (n-C8:0ACP) -> 3-Oxodecanoyl-[acyl-carrier protein] + acyl carrier protein + Carbon dioxide in the cytosol. 3-oxoacyl-[acyl-carrier-protein] synthase (n-C10:0) (EC 2.3.1.41), encoded by USA300HOU_RS04880 and USA300HOU_RS04875. MetaNetX MNXR81380.
- 3-Oxodecanoyl-[acyl-carrier protein] + proton + Nicotinamide adenine dinucleotide phosphate - reduced <-> (R)-3-Hydroxydecanoyl-[acyl-carrier protein] + Nicotinamide adenine dinucleotide phosphate in the cytosol. 3-oxoacyl-[acyl-carrier-protein] reductase (n-C10:0) (EC 1.1.1.100), encoded by USA300HOU_RS06185. MetaNetX MNXR68183.
- (R)-3-Hydroxydecanoyl-[acyl-carrier protein] -> Water + trans-Dec-2-enoyl-[acyl-carrier protein] in the cytosol. 3-hydroxyacyl-[acyl-carrier-protein] dehydratase (n-C10:0) (EC 4.2.1.59), no gene assigned. MetaNetX MNXR68167.
- proton + Nicotinamide adenine dinucleotide - reduced + trans-Dec-2-enoyl-[acyl-carrier protein] -> Decanoyl-ACP (n-C10:0ACP) + Nicotinamide adenine dinucleotide in the cytosol. enoyl-[acyl-carrier-protein] reductase (NADH) (n-C10:0) (EC 1.3.1.9), encoded by USA300HOU_RS05010. MetaNetX MNXR68768.
- Decanoyl-ACP (n-C10:0ACP) + proton + Malonyl-[acyl-carrier protein] -> 3-Oxododecanoyl-[acyl-carrier protein] + acyl carrier protein + Carbon dioxide in the cytosol. 3-oxoacyl-[acyl-carrier-protein] synthase (n-C12:0) (EC 2.3.1.41), encoded by USA300HOU_RS04880 and USA300HOU_RS04875. MetaNetX MNXR81381.
- 3-Oxododecanoyl-[acyl-carrier protein] + proton + Nicotinamide adenine dinucleotide phosphate - reduced <-> (R)-3-Hydroxydodecanoyl-[acyl-carrier protein] + Nicotinamide adenine dinucleotide phosphate in the cytosol. 3-oxoacyl-[acyl-carrier-protein] reductase (n-C12:0) (EC 1.1.1.100), encoded by USA300HOU_RS06185. MetaNetX MNXR68184.
- (R)-3-Hydroxydodecanoyl-[acyl-carrier protein] -> Water + trans-Dodec-2-enoyl-[acyl-carrier protein] in the cytosol. 3-hydroxyacyl-[acyl-carrier-protein] dehydratase (n-C12:0) (EC 4.2.1.59), no gene assigned. MetaNetX MNXR68168.
- proton + Nicotinamide adenine dinucleotide - reduced + trans-Dodec-2-enoyl-[acyl-carrier protein] -> Dodecanoyl-ACP (n-C12:0ACP) + Nicotinamide adenine dinucleotide in the cytosol. enoyl-[acyl-carrier-protein] reductase (NADH) (n-C12:0) (EC 1.3.1.9), encoded by USA300HOU_RS05010. MetaNetX MNXR68770.
- Dodecanoyl-ACP (n-C12:0ACP) + proton + Malonyl-[acyl-carrier protein] -> 3-Oxotetradecanoyl-[acyl-carrier protein] + acyl carrier protein + Carbon dioxide in the cytosol. 3-oxoacyl-[acyl-carrier-protein] synthase (n-C14:0) (EC 2.3.1.41), encoded by USA300HOU_RS04880 and USA300HOU_RS04875. MetaNetX MNXR81382.
- 3-Oxotetradecanoyl-[acyl-carrier protein] + proton + Nicotinamide adenine dinucleotide phosphate - reduced <-> (R)-3-Hydroxytetradecanoyl-[acyl-carrier protein] + Nicotinamide adenine dinucleotide phosphate in the cytosol. 3-oxoacyl-[acyl-carrier-protein] reductase (n-C14:0) (EC 1.1.1.100), encoded by USA300HOU_RS06185. MetaNetX MNXR68185.
- (R)-3-Hydroxytetradecanoyl-[acyl-carrier protein] -> Water + trans-Tetradec-2-enoyl-[acyl-carrier protein] in the cytosol. 3-hydroxyacyl-[acyl-carrier-protein] dehydratase (n-C14:0) (EC 4.2.1.59), no gene assigned. MetaNetX MNXR68170.
- proton + Nicotinamide adenine dinucleotide - reduced + trans-Tetradec-2-enoyl-[acyl-carrier protein] -> Myristoyl-ACP (n-C14:0ACP) + Nicotinamide adenine dinucleotide in the cytosol. enoyl-[acyl-carrier-protein] reductase (NADH) (n-C14:0) (EC 1.3.1.9), encoded by USA300HOU_RS05010. MetaNetX MNXR68773.
- proton + Malonyl-[acyl-carrier protein] + Myristoyl-ACP (n-C14:0ACP) -> 3-Oxohexadecanoyl-[acyl-carrier protein] + acyl carrier protein + Carbon dioxide in the cytosol. 3-oxoacyl-[acyl-carrier-protein] synthase (n-C16:0) (EC 2.3.1.41), encoded by USA300HOU_RS04875 and USA300HOU_RS04880. MetaNetX MNXR81383.
- 3-Oxohexadecanoyl-[acyl-carrier protein] + proton + Nicotinamide adenine dinucleotide phosphate - reduced <-> R-3-hydroxypalmitoyl-[acyl-carrier protein] + Nicotinamide adenine dinucleotide phosphate in the cytosol. 3-oxoacyl-[acyl-carrier-protein] reductase (n-C16:0) (EC 1.1.1.100), encoded by USA300HOU_RS06185. MetaNetX MNXR68186.
- R-3-hydroxypalmitoyl-[acyl-carrier protein] -> Water + trans-Hexadec-2-enoyl-[acyl-carrier protein] in the cytosol. 3-hydroxyacyl-[acyl-carrier-protein] dehydratase (n-C16:0) (EC 4.2.1.59), no gene assigned. MetaNetX MNXR68172.
- proton + Nicotinamide adenine dinucleotide - reduced + trans-Hexadec-2-enoyl-[acyl-carrier protein] -> Nicotinamide adenine dinucleotide + Palmitoyl-ACP (n-C16:0ACP) in the cytosol. enoyl-[acyl-carrier-protein] reductase (NADH) (n-C16:0) (EC 1.3.1.9), encoded by USA300HOU_RS05010. MetaNetX MNXR74372.
- proton + Malonyl-[acyl-carrier protein] + Palmitoyl-ACP (n-C16:0ACP) -> 3-Oxooctadecanoyl-[acyl-carrier protein] + acyl carrier protein + Carbon dioxide in the cytosol. 3-oxoacyl-[acyl-carrier-protein] synthase (n-C18:0) (EC 2.3.1.41), encoded by USA300HOU_RS04875 and USA300HOU_RS04880. MetaNetX MNXR79893.
- 3-Oxooctadecanoyl-[acyl-carrier protein] + proton + Nicotinamide adenine dinucleotide phosphate - reduced <-> (R)-3-Hydroxyoctadecanoyl-[acyl-carrier protein] + Nicotinamide adenine dinucleotide phosphate in the cytosol. 3-oxoacyl-[acyl-carrier-protein] reductase (n-C18:0) (EC 1.1.1.100), encoded by USA300HOU_RS06185. MetaNetX MNXR27735.
- (R)-3-Hydroxyoctadecanoyl-[acyl-carrier protein] -> Water + trans-octadec-2-enoyl-[acyl-carrier protein] in the cytosol. 3-hydroxyacyl-[acyl-carrier-protein] dehydratase (n-C18:0) (EC 4.2.1.59), no gene assigned. MetaNetX MNXR27736.
- proton + Nicotinamide adenine dinucleotide - reduced + trans-octadec-2-enoyl-[acyl-carrier protein] -> Nicotinamide adenine dinucleotide + Octadecanoyl-ACP (n-C18:0ACP) in the cytosol. enoyl-[acyl-carrier-protein] reductase (NADH) (n-C18:0) (EC 1.3.1.9), encoded by USA300HOU_RS05010. MetaNetX MNXR27738.